Streptomycin biosynthesis in Francisella tularensis
Subsystem of 263.91 (emmamglass/PATHGENN), a genome-scale metabolic model of Francisella tularensis. It holds 4 reactions and 8 genes.
The model file names no subsystems; reactions are grouped by the subsystem or pathway that their identifiers have in BiGG, VMH, KEGG or MetaCyc, so a group may be only a fragment of its pathway.
The model names genes by KEGG entries, such as fto:X557_07880. These are probably homologs, not this organism's own genes.

1. Hexokinase, EC 2.7.1.1, 2.7.1.2
   ATP + D-Glucose <-> D-glucose-6-phosphate + ADP + H+  (cytosol)
   Genes: fto:X557_07880 or myl:C3E77_01360 or fto:X557_02145 or fto:X557_06630

2. Myo-Inositol-1(Or 4)-Monophosphatase, EC 3.1.3.25
   Inositol 3-phosphate + H2O -> Phosphate + L-Inositol  (cytosol)
   Genes: ftu:FTT_1382

3. Dttp:Alpha-D-Glucose-1-Phosphate Thymidylyltransferase, EC 2.7.7.24
   Glucose-1-phosphate + TTP <-> PPi + dTDPglucose  (cytosol)
   Genes: ftu:FTT_1451c

4. Dtdp-Glucose 4,6-Dehydratase, EC 4.2.1.46
   dTDPglucose -> dTDP-4-oxo-6-deoxy-D-glucose + H2O  (cytosol)
   Genes: aii:E4K63_02220 or fto:X557_03225